bisabolene biosynthesis (engineered) in Stanieria cyanosphaera
Subsystem of Stanieria-Cyanosphaera (paromita98/RECONSTRUCTION-OF-GENOME-SCALE-METABOLIC-MODEL), a genome-scale metabolic model of Stanieria cyanosphaera. It holds 4 reactions and 2 genes.

1. Isopentenyl-diphosphate delta3-delta2-isomerase (rxn00830_c0), EC 5.3.3.2
   Isopentenyldiphosphate <=> DMAPP  (cytosol)
   Genes: NC_019748_1_2074871_2075827

2. Dimethylallyl-diphosphate:isopentenyl-diphosphate (rxn01213_c0), EC 2.5.1.1
   Isopentenyldiphosphate + DMAPP <=> PPi + H+ + Geranyldiphosphate  (cytosol)
   Genes: NC_019748_1_3884174_3885055

3. Geranyl-diphosphate:isopentenyl-diphosphate geranyltrans-transferase (rxn01466_c0), EC 2.5.1.10
   Isopentenyldiphosphate + Geranyldiphosphate => PPi + H+ + Farnesyldiphosphate  (cytosol)

4. Isopentenyl phosphate isomerase (rxn13773_c0), EC 5.3.3.2
   Isopentenyl phosphate <=> DMAP  (cytosol)
   Genes: NC_019748_1_2074871_2075827

Genes: NC_019748_1_2074871_2075827, NC_019748_1_3884174_3885055